One subsystem of HS_578T (SysBioChalmers/EnzymeConstrained_humanModels), a genome-scale metabolic model of Homo sapiens: 59 reactions and 15 genes.

- CMP-N-acetylneuraminate + l2fn2m2masn => CMP + H+ + keratan sulfate I biosynthesis, precursor 1 in the Golgi apparatus. HMR_7335 (EC 2.4.99.6), encoded by ST3GAL4 or ST3GAL3.
- keratan sulfate I biosynthesis, precursor 1 + UDP-N-acetylglucosamine => H+ + keratan sulfate I biosynthesis, precursor 2 + UDP in the Golgi apparatus. HMR_7336, encoded by B3GNT2 or B4GAT1 or QTGAL or B3GNT4.
- keratan sulfate I biosynthesis, precursor 2 + UDP-galactose => H+ + keratan sulfate I biosynthesis, precursor 3 + UDP in the Golgi apparatus. HMR_7337, encoded by B4GALT1 or B4GALT2 or B4GALT5 or B4GALT3.
- keratan sulfate I biosynthesis, precursor 3 + UDP-N-acetylglucosamine => H+ + keratan sulfate I biosynthesis, precursor 4 + UDP in the Golgi apparatus. HMR_7338, encoded by B3GNT2 or B4GAT1 or QTGAL or B3GNT4.
- keratan sulfate I biosynthesis, precursor 4 + PAPS => H+ + keratan sulfate I biosynthesis, precursor 5 + PAP in the Golgi apparatus. HMR_7339 (EC 2.8.2.-), encoded by CHST2.
- keratan sulfate I biosynthesis, precursor 5 + UDP-galactose => H+ + keratan sulfate I biosynthesis, precursor 6 + UDP in the Golgi apparatus. HMR_7340, encoded by B4GALT1 or B4GALT2 or B4GALT5 or B4GALT3.
- keratan sulfate I biosynthesis, precursor 6 + UDP-N-acetylglucosamine => H+ + keratan sulfate I biosynthesis, precursor 7 + UDP in the Golgi apparatus. HMR_7341, encoded by B3GNT2 or B4GAT1 or QTGAL or B3GNT4.
- keratan sulfate I biosynthesis, precursor 7 + PAPS => H+ + keratan sulfate I biosynthesis, precursor 8 + PAP in the Golgi apparatus. HMR_7342 (EC 2.8.2.-), encoded by CHST2.
- keratan sulfate I biosynthesis, precursor 8 + UDP-galactose => H+ + keratan sulfate I biosynthesis, precursor 9 + UDP in the Golgi apparatus. HMR_7343, encoded by B4GALT1 or B4GALT2 or B4GALT5 or B4GALT3.
- keratan sulfate I biosynthesis, precursor 9 + UDP-N-acetylglucosamine => H+ + keratan sulfate I biosynthesis, precursor 10 + UDP in the Golgi apparatus. HMR_7344, encoded by B3GNT2 or B4GAT1 or QTGAL or B3GNT4.
- keratan sulfate I biosynthesis, precursor 10 + PAPS => H+ + keratan sulfate I biosynthesis, precursor 11 + PAP in the Golgi apparatus. HMR_7345 (EC 2.8.2.-), encoded by CHST2.
- keratan sulfate I biosynthesis, precursor 11 + UDP-galactose => H+ + keratan sulfate I biosynthesis, precursor 12 + UDP in the Golgi apparatus. HMR_7346, encoded by B4GALT1 or B4GALT2 or B4GALT5 or B4GALT3.
- keratan sulfate I biosynthesis, precursor 12 + UDP-N-acetylglucosamine => H+ + keratan sulfate I biosynthesis, precursor 13 + UDP in the Golgi apparatus. HMR_7347, encoded by B3GNT2 or B4GAT1 or QTGAL or B3GNT4.
- keratan sulfate I biosynthesis, precursor 13 + PAPS => H+ + keratan sulfate I biosynthesis, precursor 14 + PAP in the Golgi apparatus. HMR_7348 (EC 2.8.2.-), encoded by CHST2.
- keratan sulfate I biosynthesis, precursor 14 + UDP-galactose => H+ + keratan sulfate I biosynthesis, precursor 15 + UDP in the Golgi apparatus. HMR_7349, encoded by B4GALT1 or B4GALT2 or B4GALT5 or B4GALT3.
- keratan sulfate I biosynthesis, precursor 15 + UDP-N-acetylglucosamine => H+ + keratan sulfate I biosynthesis, precursor 16 + UDP in the Golgi apparatus. HMR_7350, encoded by B3GNT2 or B4GAT1 or QTGAL or B3GNT4.
- keratan sulfate I biosynthesis, precursor 16 + PAPS => H+ + keratan sulfate I biosynthesis, precursor 17 + PAP in the Golgi apparatus. HMR_7351 (EC 2.8.2.-), encoded by CHST2.
- keratan sulfate I biosynthesis, precursor 17 + UDP-galactose => H+ + keratan sulfate I biosynthesis, precursor 18 + UDP in the Golgi apparatus. HMR_7352, encoded by B4GALT1 or B4GALT2 or B4GALT5 or B4GALT3.
- keratan sulfate I biosynthesis, precursor 18 + UDP-N-acetylglucosamine => H+ + keratan sulfate I biosynthesis, precursor 19 + UDP in the Golgi apparatus. HMR_7353, encoded by B3GNT2 or B4GAT1 or QTGAL or B3GNT4.
- keratan sulfate I biosynthesis, precursor 19 + PAPS => H+ + keratan sulfate I biosynthesis, precursor 20 + PAP in the Golgi apparatus. HMR_7354 (EC 2.8.2.-), encoded by CHST2.
- keratan sulfate I biosynthesis, precursor 20 + UDP-galactose => H+ + keratan sulfate I biosynthesis, precursor 21 + UDP in the Golgi apparatus. HMR_7355, encoded by B4GALT1 or B4GALT2 or B4GALT5 or B4GALT3.
- keratan sulfate I biosynthesis, precursor 21 + UDP-N-acetylglucosamine => H+ + keratan sulfate I biosynthesis, precursor 22 + UDP in the Golgi apparatus. HMR_7356, encoded by B3GNT2 or B4GAT1 or QTGAL or B3GNT4.
- keratan sulfate I biosynthesis, precursor 22 + PAPS => H+ + keratan sulfate I biosynthesis, precursor 23 + PAP in the Golgi apparatus. HMR_7357 (EC 2.8.2.-), encoded by CHST2.
- keratan sulfate I biosynthesis, precursor 23 + UDP-galactose => H+ + keratan sulfate I biosynthesis, precursor 24 + UDP in the Golgi apparatus. HMR_7358, encoded by B4GALT1 or B4GALT2 or B4GALT5 or B4GALT3.
- keratan sulfate I biosynthesis, precursor 24 + UDP-N-acetylglucosamine => H+ + keratan sulfate I biosynthesis, precursor 25 + UDP in the Golgi apparatus. HMR_7359, encoded by B3GNT2 or B4GAT1 or QTGAL or B3GNT4.
- keratan sulfate I biosynthesis, precursor 25 + PAPS => H+ + keratan sulfate I biosynthesis, precursor 26 + PAP in the Golgi apparatus. HMR_7360 (EC 2.8.2.-), encoded by CHST2.
- keratan sulfate I biosynthesis, precursor 26 + UDP-galactose => H+ + keratan sulfate I biosynthesis, precursor 27 + UDP in the Golgi apparatus. HMR_7361, encoded by B4GALT1 or B4GALT2 or B4GALT5 or B4GALT3.
- keratan sulfate I biosynthesis, precursor 27 + UDP-N-acetylglucosamine => H+ + keratan sulfate I biosynthesis, precursor 28 + UDP in the Golgi apparatus. HMR_7362, encoded by B3GNT2 or B4GAT1 or QTGAL or B3GNT4.
- keratan sulfate I biosynthesis, precursor 28 + PAPS => H+ + keratan sulfate I biosynthesis, precursor 29 + PAP in the Golgi apparatus. HMR_7363 (EC 2.8.2.-), encoded by CHST2.
- keratan sulfate I biosynthesis, precursor 29 + UDP-galactose => H+ + keratan sulfate I biosynthesis, precursor 30 + UDP in the Golgi apparatus. HMR_7364, encoded by B4GALT1 or B4GALT2 or B4GALT5 or B4GALT3.
- keratan sulfate I biosynthesis, precursor 30 + UDP-N-acetylglucosamine => H+ + keratan sulfate I biosynthesis, precursor 31 + UDP in the Golgi apparatus. HMR_7365, encoded by B3GNT2 or B4GAT1 or QTGAL or B3GNT4.
- keratan sulfate I biosynthesis, precursor 31 + PAPS => H+ + keratan sulfate I biosynthesis, precursor 32 + PAP in the Golgi apparatus. HMR_7366 (EC 2.8.2.-), encoded by CHST2.
- keratan sulfate I biosynthesis, precursor 32 + UDP-galactose => H+ + keratan sulfate I biosynthesis, precursor 33 + UDP in the Golgi apparatus. HMR_7367, encoded by B4GALT1 or B4GALT2 or B4GALT5 or B4GALT3.
- keratan sulfate I biosynthesis, precursor 33 + UDP-N-acetylglucosamine => H+ + keratan sulfate I biosynthesis, precursor 34 + UDP in the Golgi apparatus. HMR_7368, encoded by B3GNT2 or B4GAT1 or QTGAL or B3GNT4.
- keratan sulfate I biosynthesis, precursor 34 + PAPS => H+ + keratan sulfate I biosynthesis, precursor 35 + PAP in the Golgi apparatus. HMR_7369 (EC 2.8.2.-), encoded by CHST2.
- keratan sulfate I biosynthesis, precursor 35 + UDP-galactose => H+ + keratan sulfate I biosynthesis, precursor 36 + UDP in the Golgi apparatus. HMR_7370, encoded by B4GALT1 or B4GALT2 or B4GALT5 or B4GALT3.
- keratan sulfate I biosynthesis, precursor 36 + PAPS => H+ + keratan sulfate I + PAP in the Golgi apparatus. HMR_7371 (EC 2.8.2.17, 2.8.2.21), encoded by CHST3 or CHST7.
- CMP-N-acetylneuraminate + core 2 => CMP + H+ + keratan sulfate II biosynthesis, precursor 1 in the Golgi apparatus. HMR_7442 (EC 2.4.99.4), encoded by ST3GAL1 or ST3GAL4 or ST3GAL2.
- keratan sulfate II biosynthesis, precursor 1 + UDP-galactose => H+ + keratan sulfate II biosynthesis, precursor 2 + UDP in the Golgi apparatus. HMR_7443, encoded by B4GALT1 or B4GALT2 or B4GALT5 or B4GALT3.
- keratan sulfate II biosynthesis, precursor 2 + UDP-N-acetylglucosamine => H+ + keratan sulfate II biosynthesis, precursor 3 + UDP in the Golgi apparatus. HMR_7444, encoded by B3GNT2 or B4GAT1 or QTGAL or B3GNT4.
- keratan sulfate II biosynthesis, precursor 3 + UDP-galactose => H+ + keratan sulfate II biosynthesis, precursor 4 + UDP in the Golgi apparatus. HMR_7445, encoded by B4GALT1 or B4GALT2 or B4GALT5 or B4GALT3.
- keratan sulfate II biosynthesis, precursor 4 + UDP-N-acetylglucosamine => H+ + keratan sulfate II biosynthesis, precursor 5 + UDP in the Golgi apparatus. HMR_7446, encoded by B3GNT2 or B4GAT1 or QTGAL or B3GNT4.
- keratan sulfate II biosynthesis, precursor 5 + PAPS => H+ + keratan sulfate II biosynthesis, precursor 6 + PAP in the Golgi apparatus. HMR_7447 (EC 2.8.2.-), encoded by CHST2.
- keratan sulfate II biosynthesis, precursor 6 + UDP-galactose => H+ + keratan sulfate II biosynthesis, precursor 7 + UDP in the Golgi apparatus. HMR_7448, encoded by B4GALT1 or B4GALT2 or B4GALT5 or B4GALT3.
- keratan sulfate II biosynthesis, precursor 7 + UDP-N-acetylglucosamine => H+ + keratan sulfate II biosynthesis, precursor 8 + UDP in the Golgi apparatus. HMR_7449, encoded by B3GNT2 or B4GAT1 or QTGAL or B3GNT4.
- keratan sulfate II biosynthesis, precursor 8 + PAPS => H+ + keratan sulfate II biosynthesis, precursor 9 + PAP in the Golgi apparatus. HMR_7450 (EC 2.8.2.-), encoded by CHST2.
- keratan sulfate II biosynthesis, precursor 9 + UDP-galactose => H+ + keratan sulfate II biosynthesis, precursor 10 + UDP in the Golgi apparatus. HMR_7451, encoded by B4GALT1 or B4GALT2 or B4GALT5 or B4GALT3.
- keratan sulfate II biosynthesis, precursor 10 + PAPS => H+ + keratan sulfate II (core 2-linked) + PAP in the Golgi apparatus. HMR_7452 (EC 2.8.2.17, 2.8.2.21), encoded by CHST3 or CHST7.
- core 4 + 2 UDP-galactose => 2 H+ + keratan sulfate II (core 4-linked), biosynthesis, precursor 1 + 2 UDP in the Golgi apparatus. HMR_7471, encoded by B4GALT1 or B4GALT2 or B4GALT5 or B4GALT3.
- CMP-N-acetylneuraminate + keratan sulfate II (core 4-linked), biosynthesis, precursor 1 => CMP + H+ + keratan sulfate II (core 4-linked), biosynthesis, precursor 2 in the Golgi apparatus. HMR_7472 (EC 2.4.99.4), encoded by ST3GAL1 or ST3GAL4 or ST3GAL2.
- keratan sulfate II (core 4-linked), biosynthesis, precursor 2 + UDP-N-acetylglucosamine => H+ + keratan sulfate II (core 4-linked), biosynthesis, precursor 3 + UDP in the Golgi apparatus. HMR_7473, encoded by B3GNT2 or B4GAT1 or QTGAL or B3GNT4.
- keratan sulfate II (core 4-linked), biosynthesis, precursor 3 + UDP-galactose => H+ + keratan sulfate II (core 4-linked), biosynthesis, precursor 4 + UDP in the Golgi apparatus. HMR_7474, encoded by B4GALT1 or B4GALT2 or B4GALT5 or B4GALT3.
- keratan sulfate II (core 4-linked), biosynthesis, precursor 4 + UDP-N-acetylglucosamine => H+ + keratan sulfate II (core 4-linked), biosynthesis, precursor 5 + UDP in the Golgi apparatus. HMR_7475, encoded by B3GNT2 or B4GAT1 or QTGAL or B3GNT4.
- keratan sulfate II (core 4-linked), biosynthesis, precursor 5 + PAPS => H+ + keratan sulfate II (core 4-linked), biosynthesis, precursor 6 + PAP in the Golgi apparatus. HMR_7476 (EC 2.8.2.-), encoded by CHST2.
- keratan sulfate II (core 4-linked), biosynthesis, precursor 6 + UDP-galactose => H+ + keratan sulfate II (core 4-linked), biosynthesis, precursor 7 + UDP in the Golgi apparatus. HMR_7477, encoded by B4GALT1 or B4GALT2 or B4GALT5 or B4GALT3.
- keratan sulfate II (core 4-linked), biosynthesis, precursor 7 + UDP-N-acetylglucosamine => H+ + keratan sulfate II (core 4-linked), biosynthesis, precursor 8 + UDP in the Golgi apparatus. HMR_7478, encoded by B3GNT2 or B4GAT1 or QTGAL or B3GNT4.
- keratan sulfate II (core 4-linked), biosynthesis, precursor 8 + PAPS => H+ + keratan sulfate II (core 4-linked), biosynthesis, precursor 9 + PAP in the Golgi apparatus. HMR_7479 (EC 2.8.2.-), encoded by CHST2.
- keratan sulfate II (core 4-linked), biosynthesis, precursor 9 + UDP-galactose => H+ + keratan sulfate II (core 4-linked), biosynthesis, precursor 10 + UDP in the Golgi apparatus. HMR_7480, encoded by B4GALT1 or B4GALT2 or B4GALT5 or B4GALT3.
- keratan sulfate II (core 4-linked), biosynthesis, precursor 10 + PAPS => H+ + keratan sulfate II (core 4-linked) + PAP in the Golgi apparatus. HMR_7481 (EC 2.8.2.17, 2.8.2.21), encoded by CHST3 or CHST7.

Subsystem: Keratan sulfate biosynthesis